Alanine, aspartate and glutamate metabolism in an organism or community that the file does not name
Subsystem of bin79.mdl (vicru93/Community-scale-metabolic-modelling-in-AD), a genome-scale metabolic model of an organism or community that the file does not name. It holds 13 reactions and 27 genes.
The model file names no subsystems; reactions are grouped by the subsystem or pathway that their identifiers have in BiGG, VMH, KEGG or MetaCyc, so a group may be only a fragment of its pathway.

- H2O + 2 ATP + CO2 + NH3 => 2 ADP + Phosphate + 3 H+ + Carbamoylphosphate in the cytosol. Carbon-dioxide:ammonia ligase (ADP-forming,carbamate-phosphorylating) (EC 6.3.4.16), encoded by bin79.fa_assembly.RAST.CDS.1248 and bin79.fa_assembly.RAST.CDS.1248_mRNA.
- 2 H2O + NADP + 1-Pyrroline-5-carboxylate <=> NADPH + L-Glutamate + H+ in the cytosol. (S)-1-pyrroline-5-carboxylate:NADP+ oxidoreductase (EC 1.5.1.12), encoded by bin79.fa_assembly.RAST.CDS.1059.
- 2-Oxoglutarate + L-Alanine <=> Pyruvate + L-Glutamate in the cytosol. L-Alanine:2-oxoglutarate aminotransferase (EC 2.6.1.2), encoded by bin79.fa_assembly.RAST.CDS.1604_mRNA and bin79.fa_assembly.RAST.CDS.1604.
- L-Glutamine + D-fructose-6-phosphate <=> L-Glutamate + D-Glucosamine phosphate in the cytosol. L-glutamine:D-fructose-6-phosphate isomerase (deaminating) (EC 2.6.1.16), encoded by bin79.fa_assembly.RAST.CDS.1254 and bin79.fa_assembly.RAST.CDS.1480 and bin79.fa_assembly.RAST.CDS.1254_mRNA and bin79.fa_assembly.RAST.CDS.1480_mRNA.
- ATP + NH3 + L-Glutamate => ADP + Phosphate + L-Glutamine + H+ in the cytosol. L-Glutamate:ammonia ligase (ADP-forming) (EC 6.3.1.2), encoded by bin79.fa_assembly.RAST.CDS.759 and bin79.fa_assembly.RAST.CDS.759_mRNA.
- H2O + ATP + L-Aspartate + L-Glutamine => PPi + AMP + L-Glutamate + 2 H+ + L-Asparagine in the cytosol. L-aspartate:L-glutamine amido-ligase (AMP-forming) (EC 6.3.5.4), encoded by bin79.fa_assembly.RAST.CDS.368_mRNA and bin79.fa_assembly.RAST.CDS.368 and bin79.fa_assembly.RAST.CDS.740_mRNA and bin79.fa_assembly.RAST.CDS.740.
- H2O + NADP + L-Glutamate <=> NADPH + NH3 + 2-Oxoglutarate + H+ in the cytosol. L-Glutamate:NADP+ oxidoreductase (deaminating) (EC 1.4.1.3, 1.4.1.4), encoded by (bin79.fa_assembly.RAST.CDS.1299 and bin79.fa_assembly.RAST.CDS.1299_mRNA) or (bin79.fa_assembly.RAST.CDS.1712_mRNA and bin79.fa_assembly.RAST.CDS.1712).
- 2-Oxoglutarate + L-Aspartate <=> L-Glutamate + Oxaloacetate in the cytosol. L-Aspartate:2-oxoglutarate aminotransferase (EC 2.6.1.1), encoded by bin79.fa_assembly.RAST.CDS.1951_mRNA and bin79.fa_assembly.RAST.CDS.1540 and bin79.fa_assembly.RAST.CDS.1540_mRNA and bin79.fa_assembly.RAST.CDS.1951.
- NADP + 2 L-Glutamate <=> NADPH + 2-Oxoglutarate + L-Glutamine + H+ in the cytosol. L-Glutamate:NADP+ oxidoreductase (transaminating) (EC 1.4.1.13), encoded by bin79.fa_assembly.RAST.CDS.1712_mRNA and bin79.fa_assembly.RAST.CDS.1712.
- H2O + L-Asparagine => NH3 + L-Aspartate in the cytosol. L-Asparagine amidohydrolase (EC 3.5.1.38, 3.5.1.1), encoded by bin79.fa_assembly.RAST.CDS.1769_mRNA and bin79.fa_assembly.RAST.CDS.1769.
- H2O + O2 + L-Aspartate => NH3 + H2O2 + Oxaloacetate in the cytosol. L-Aspartic acid:oxygen oxidoreductase (deaminating) (EC 1.4.3.2, 1.4.3.16), encoded by bin79.fa_assembly.RAST.CDS.1702_mRNA and bin79.fa_assembly.RAST.CDS.1702.
- ATP + L-Aspartate + Citrulline => PPi + AMP + 2 H+ + L-Argininosuccinate in the cytosol. L-Citrulline:L-aspartate ligase (AMP-forming) (EC 6.3.4.5), no gene assigned.
- L-Argininosuccinate => L-Arginine + Fumarate in the cytosol. 2-(Nomega-L-arginino)succinate arginine-lyase (fumarate-forming) (EC 4.3.2.1), no gene assigned.

Genes: bin79.fa_assembly.RAST.CDS.1702_mRNA, bin79.fa_assembly.RAST.CDS.1702, bin79.fa_assembly.RAST.CDS.368_mRNA, bin79.fa_assembly.RAST.CDS.368, bin79.fa_assembly.RAST.CDS.740_mRNA, bin79.fa_assembly.RAST.CDS.740, bin79.fa_assembly.RAST.CDS.1604_mRNA, bin79.fa_assembly.RAST.CDS.1604, bin79.fa_assembly.RAST.CDS.1254, bin79.fa_assembly.RAST.CDS.1480, bin79.fa_assembly.RAST.CDS.1254_mRNA, bin79.fa_assembly.RAST.CDS.1480_mRNA, bin79.fa_assembly.RAST.CDS.759, bin79.fa_assembly.RAST.CDS.759_mRNA, bin79.fa_assembly.RAST.CDS.1248, bin79.fa_assembly.RAST.CDS.1248_mRNA, bin79.fa_assembly.RAST.CDS.1299, bin79.fa_assembly.RAST.CDS.1299_mRNA, bin79.fa_assembly.RAST.CDS.1712_mRNA, bin79.fa_assembly.RAST.CDS.1712, bin79.fa_assembly.RAST.CDS.1951_mRNA, bin79.fa_assembly.RAST.CDS.1540, bin79.fa_assembly.RAST.CDS.1540_mRNA, bin79.fa_assembly.RAST.CDS.1951, bin79.fa_assembly.RAST.CDS.1769_mRNA, bin79.fa_assembly.RAST.CDS.1769, bin79.fa_assembly.RAST.CDS.1059